SRR9220114.asm1 (Gibbons-Lab/2021_microbiome_course_data): Arginine and proline metabolism
Organism: an organism or community that the file does not name
58 reactions and 53 genes.
The model file names no subsystems; reactions are grouped by the subsystem or pathway that their identifiers have in BiGG, VMH, KEGG or MetaCyc, so a group may be only a fragment of its pathway.

1. Acetylornithine deacetylase (ACODA), EC 3.5.1.14, 3.5.1.16
   N2-Acetyl-L-ornithine + H2O -> Acetate + Ornithine  (cytosol)
   Genes: k141_314_81 or k141_4_62

2. Ornithine carbamoyltransferase (OCBT), EC 2.1.3.3
   Carbamoyl phosphate + Ornithine <-> L-Citrulline + H+ + Phosphate  (cytosol)
   Genes: k141_58_15

3. Argininosuccinate synthase (ARGSS), EC 6.3.4.5
   L-Aspartate + ATP + L-Citrulline -> AMP + N(omega)-(L-Arginino)succinate + H+ + Diphosphate  (cytosol)
   Genes: k141_4_65 or k141_91_50

4. Argininosuccinate lyase (ARGSL), EC 4.3.2.1
   N(omega)-(L-Arginino)succinate <-> L-Arginine + Fumarate  (cytosol)
   Genes: k141_4_65 or k141_91_50

5. Arginine decarboxylase (ARGDC), EC 4.1.1.19
   L-Arginine + H+ -> Agmatine + CO2  (cytosol)
   Genes: k141_140_45 or k141_25_32

6. Agmatinase (AGMT), EC 3.5.3.11
   Agmatine + H2O -> Putrescine + Urea  (cytosol)
   Genes: k141_25_34

7. Putrescine Transaminase (PTRCTA), EC 2.6.1.29, 2.6.1.82
   2-Oxoglutarate + Putrescine -> 4-Aminobutanal + L-Glutamate  (cytosol)
   Genes: k141_74_5 or k141_76_6

8. Aminobutyraldehyde dehydrogenase (ABUTD), EC 1.2.1.-, 1.2.1.19, 1.2.1.3
   4-Aminobutanal + H2O + NAD+ -> 4-Aminobutanoate + 2 H+ + NADH  (cytosol)
   Genes: k141_1_33 or k141_290_13 or k141_314_51

9. 4-aminobutyrate transaminase (ABTA), EC 2.6.1.19
   4-Aminobutanoate + 2-Oxoglutarate -> L-Glutamate + Succinic semialdehyde  (cytosol)
   Genes: k141_314_53 or k141_42_56 or k141_74_5

10. N-acetylglutamate synthase (ACGS), EC 2.3.1.1
   Acetyl-CoA + L-Glutamate -> N-Acetyl-L-glutamate + CoA + H+  (cytosol)
   Genes: k141_300_3 or k141_311_56

11. Acetylglutamate kinase (ACGK), EC 2.7.2.8
   N-Acetyl-L-glutamate + ATP -> N-Acetyl-L-glutamyl 5-phosphate + ADP  (cytosol)
   Genes: k141_4_64

12. N-acetyl-g-glutamyl-phosphate reductase (AGPR), EC 1.2.1.38
   N-Acetyl-L-glutamate 5-semialdehyde + NADP+ + Phosphate <-> N-Acetyl-L-glutamyl 5-phosphate + H+ + NADPH  (cytosol)
   Genes: k141_4_63

13. Acetylornithine transaminase (ACOTA), EC 2.6.1.11
   N2-Acetyl-L-ornithine + 2-Oxoglutarate <-> N-Acetyl-L-glutamate 5-semialdehyde + L-Glutamate  (cytosol)
   Genes: k141_190_22 or k141_314_53 or k141_42_56 or k141_74_5 or k141_76_6

14. N-acetylornithine deacetylase (NACODA)
   N-Acetyl-L-glutamate 5-semialdehyde + H2O -> Acetate + L-Glutamate 5-semialdehyde  (cytosol)
   Genes: k141_4_62

15. L-glutamate 5-semialdehyde dehydratase (spontaneous) (G5SADs)
   L-Glutamate 5-semialdehyde -> 1-Pyrroline-5-carboxylate + H2O + H+  (cytosol)
   Genes: none (spontaneous)

16. 1-pyrroline-5-carboxylate dehydrogenase (P5CD), EC 1.2.1.88, 1.5.1.12
   1-Pyrroline-5-carboxylate + 2 H2O + NAD+ -> L-Glutamate + H+ + NADH  (cytosol)
   Genes: k141_284_120

17. Glutamate 5-kinase (GLU5K), EC 2.7.2.11
   ATP + L-Glutamate -> ADP + L-Glutamate 5-phosphate  (cytosol)
   Genes: k141_287_18 or k141_287_19

18. Glutamate-5-semialdehyde dehydrogenase (G5SD), EC 1.2.1.41
   L-Glutamate 5-phosphate + H+ + NADPH -> L-Glutamate 5-semialdehyde + NADP+ + Phosphate  (cytosol)
   Genes: k141_287_18

19. Ornithine transaminase (ORNTA), EC 2.6.1.13
   2-Oxoglutarate + Ornithine <-> L-Glutamate 5-semialdehyde + L-Glutamate  (cytosol)
   Genes: k141_190_22 or k141_42_56 or k141_76_6

20. 2-keto-4-methylthiobutyrate transamination (UNK3), EC 2.6.1.5, 2.6.1.57
   2-keto-4-methylthiobutyrate + L-Glutamate -> 2-Oxoglutarate + L-Methionine  (cytosol)
   Genes: k141_82_19

21. L erythro 4 Hydroxyglutamate2 oxoglutarate aminotransferase (EHGLAT), EC 2.6.1.23
   2-Oxoglutarate + L erythro 4 Hydroxyglutamate -> 4 Hydroxy 2 oxoglutarate + L-Glutamate  (cytosol)
   Genes: k141_150_103 or k141_1_28 or k141_21_20 or k141_251_27 or k141_293_75 or k141_82_19

22. Succinylornithine transaminase (SOTA), EC 2.6.1.81
   2-Oxoglutarate + N2-Succinyl-L-ornithine -> L-Glutamate + N2-Succinyl-L-glutamate 5-semialdehyde  (cytosol)
   Genes: k141_190_22 or k141_42_56

23. Succinylglutamic semialdehyde dehydrogenase (SGSAD), EC 1.2.1.71
   H2O + NAD+ + N2-Succinyl-L-glutamate 5-semialdehyde -> 2 H+ + NADH + N2-Succinyl-L-glutamate  (cytosol)
   Genes: k141_42_54

24. Succinylglutamate desuccinylase (SGDS), EC 3.5.1.96
   H2O + N2-Succinyl-L-glutamate -> L-Glutamate + Succinate  (cytosol)
   Genes: k141_42_52

25. Glutamate 5 semialdehyde dehydrogenase (G5SD2), EC 1.2.1.41
   L-Glutamate 5-phosphate + H+ + NADH -> L-Glutamate 5-semialdehyde + NAD+ + Phosphate  (cytosol)
   Genes: k141_287_18

26. Pyrroline-5-carboxylate reductase (P5CR), EC 1.5.1.2
   1-Pyrroline-5-carboxylate + 2 H+ + NADPH -> NADP+ + L-Proline  (cytosol)
   Genes: k141_291_38

27. Proline dehydrogenase (PROD2), EC 1.5.-.-, 1.5.99.8
   FAD + L-Proline -> 1-Pyrroline-5-carboxylate + FADH2 + H+  (cytosol)
   Genes: k141_284_120

28. Pyrroline-5-carboxylate reductase(nadh) (P5CRx), EC 1.5.1.2, 1.5.99.8
   1-Pyrroline-5-carboxylate + 2 H+ + NADH -> NAD+ + L-Proline  (cytosol)
   Genes: k141_291_38

29. Proline dehydrogenase (q8) (PROD3)
   L-Proline + Ubiquinone-8 -> 1-Pyrroline-5-carboxylate + H+ + Ubiquinol-8  (cytosol)
   Genes: k141_284_120

30. PROR
   L-Proline <-> D-Proline + H+  (cytosol)

31. Succinate-semialdehyde dehydrogenase (NAD) (SSALx), EC 1.2.1.16, 1.2.1.24
   H2O + NAD+ + Succinic semialdehyde -> 2 H+ + NADH + Succinate  (cytosol)
   Genes: k141_102_47 or k141_215_16 or k141_266_27 or k141_74_4

32. Succinate-semialdehyde dehydrogenase (NADP) (SSALy), EC 1.2.1.16, 1.2.1.79
   H2O + NADP+ + Succinic semialdehyde -> 2 H+ + NADPH + Succinate  (cytosol)
   Genes: k141_102_47 or k141_153_12 or k141_215_16 or k141_74_4

33. Spermidine synthase (SPMS), EC 2.5.1.16
   S-Adenosylmethioninamine + Putrescine -> 5-Methylthioadenosine + H+ + Spermidine  (cytosol)
   Genes: k141_303_16

34. Methylthioadenosine nucleosidase (MTAN), EC 3.2.2.16, 3.2.2.9
   5-Methylthioadenosine + H2O -> 5-Methylthio-D-ribose + Adenine  (cytosol)
   Genes: k141_37_26

35. 5-methylthioribose kinase (MTRK), EC 2.7.1.100
   5-Methylthio-D-ribose + ATP -> 5-Methylthio-5-deoxy-D-ribose 1-phosphate + ADP + H+  (cytosol)

36. 5-methylthioribose-1-phosphate isomerase (MTRI), EC 5.3.1.23
   5-Methylthio-5-deoxy-D-ribose 1-phosphate <-> 5-Methylthio-5-deoxy-D-ribulose 1-phosphate  (cytosol)

37. 5-Methylthio-5-deoxy-D-ribulose 1-phosphate dehydratase (MDRPD), EC 4.2.1.109
   5-Methylthio-5-deoxy-D-ribulose 1-phosphate -> 2,3-diketo-5-methylthio-1-phosphopentane + H2O  (cytosol)

38. Glutathionylspermidine synthetase (GSPMDS), EC 6.3.1.8, 6.3.1.9
   ATP + Reduced glutathione + Spermidine -> ADP + Glutathionylspermidine + H+ + Phosphate  (cytosol)
   Genes: k141_138_3

39. Glutathionylspermidine amidase (GSPMDA), EC 3.5.1.-, 3.5.1.78
   Glutathionylspermidine + H2O -> Reduced glutathione + Spermidine  (cytosol)
   Genes: k141_138_3

40. Arginine racemase (ARGR)
   L-Arginine <-> D-Arginine  (cytosol)
   Genes: k141_82_20

41. Arginine succinyltransferase (AST), EC 2.3.1.109
   L-Arginine + Succinyl-CoA -> CoA + H+ + N2-Succinyl-L-arginine  (cytosol)
   Genes: k141_42_55

42. Succinylarginine dihydrolase (SADH), EC 3.5.3.23
   2 H2O + 2 H+ + N2-Succinyl-L-arginine -> CO2 + 2 Ammonium + N2-Succinyl-L-ornithine  (cytosol)
   Genes: k141_42_53

43. Ornithine carbamoyltransferase  catabolic (OCBT2i)
   L-Citrulline + H+ + Phosphate -> Carbamoyl phosphate + Ornithine  (cytosol)
   Genes: k141_58_15

44. Ornithine Decarboxylase (ORNDC), EC 4.1.1.17
   H+ + Ornithine -> CO2 + Putrescine  (cytosol)
   Genes: k141_25_5 or k141_308_44

45. Adenosylmethionine decarboxylase (ADMDC), EC 4.1.1.50
   S-Adenosyl-L-methionine + H+ -> S-Adenosylmethioninamine + CO2  (cytosol)
   Genes: k141_303_17

46. Aminopeptidase (pro-gly) (AMPTASEPG)
   H2O + L-Prolinylglycine -> Glycine + L-Proline  (cytosol)
   Genes: k141_21_24 or k141_287_24 or k141_321_2 or k141_58_9

47. Arginine decarboxylase (ARGDCpp), EC 4.1.1.19
   L-Arginine + H+ -> Agmatine + CO2  (periplasm)
   Genes: k141_25_32

48. Carbamoyl-phosphate synthase (glutamine-hydrolysing) (CBPS), EC 6.3.5.5
   2 ATP + L-Glutamine + H2O + Bicarbonate -> 2 ADP + Carbamoyl phosphate + L-Glutamate + 2 H+ + Phosphate  (cytosol)
   Genes: k141_273_6 or k141_342_78 or k141_342_79 or (k141_342_78 and k141_342_79)

49. Oxoarginine decarboxylase (OARGDC), EC 4.1.1.75
   2-Oxoarginine + H+ -> CO2 + 4-Guanidinobutanal  (cytosol)

50. 4 Guanidinobutanoate (GDBTALDH), EC 1.2.1.54
   4-Guanidinobutanal + H2O + NAD+ -> 4 Guanidinobutanoate + 2 H+ + NADH  (cytosol)
   Genes: k141_314_51

51. 4-Guanidinobutanoate amidinohydrolase (GUDBUTNAH), EC 3.5.3.7
   4 Guanidinobutanoate + H2O -> 4-Aminobutanoate + Urea  (cytosol)
   Genes: k141_25_34

52. L hydroxyproline reductase  NAD (HPROa), EC 1.5.1.12, 1.5.1.2
   L 1 Pyrroline 3 hydroxy 5 carboxylate + 2 H+ + NADH -> Trans 4 Hydroxy L proline + NAD+  (cytosol)
   Genes: k141_291_38

53. L hydroxyproline reductase  NADP (HPROb), EC 1.5.1.12, 1.5.1.2
   L 1 Pyrroline 3 hydroxy 5 carboxylate + 2 H+ + NADPH <-> Trans 4 Hydroxy L proline + NADP+  (cytosol)
   Genes: k141_291_38

54. Trans-4-Hydroxy-L-proline:NAD+ 5-oxidoreductase Arginine and proline metabolism EC:1.5.1.2 (HPROx), EC 1.5.1.12
   Trans 4 Hydroxy L proline + NAD+ <-> L 1 Pyrroline 3 hydroxy 5 carboxylate + 2 H+ + NADH  (cytosol)
   Genes: k141_284_120

55. L-1-pyrroline-3-hydroxy-5-carboxylate dehydrogenase (PHCD), EC 1.2.1.88, 1.5.1.12
   L 1 Pyrroline 3 hydroxy 5 carboxylate + 2 H2O + NAD+ -> L erythro 4 Hydroxyglutamate + H+ + NADH  (cytosol)
   Genes: k141_284_120

56. PY5CCR
   L 1 Pyrroline 3 hydroxy 5 carboxylate + NADH + 2 H+ -> Trans 4 Hydroxy L proline + NAD+  (cytosol)
   Genes: k141_291_38

57. PY5CCR2
   L 1 Pyrroline 3 hydroxy 5 carboxylate + NADPH + 2 H+ -> Trans 4 Hydroxy L proline + NADP+  (cytosol)
   Genes: k141_291_38

58. PY5CDHE
   L 1 Pyrroline 3 hydroxy 5 carboxylate + 2 H2O + NADP+ -> L erythro 4 Hydroxyglutamate + H+ + NADPH  (cytosol)
   Genes: k141_284_120

Genes: k141_314_53, k141_42_56, k141_74_5, k141_1_33, k141_290_13, k141_314_51, k141_4_64, k141_300_3, k141_311_56, k141_314_81, k141_4_62, k141_190_22, k141_76_6, k141_303_17, k141_25_34, k141_4_63, k141_21_24, k141_287_24, k141_321_2, k141_58_9, k141_140_45, k141_25_32, k141_82_20, k141_4_65, k141_91_50, k141_42_55, k141_273_6, k141_342_78, k141_342_79, k141_150_103, k141_1_28, k141_21_20, k141_251_27, k141_293_75, k141_82_19, k141_287_18, k141_287_19, k141_138_3, k141_291_38, k141_284_120, k141_37_26, k141_58_15, k141_25_5, k141_308_44, k141_42_53, k141_42_52, k141_42_54, k141_303_16, k141_102_47, k141_215_16, k141_266_27, k141_74_4, k141_153_12